Transport, Outer Membrane in Burkholderia gladioli
Subsystem of Burkholderia.gladioli_2_model (LanCong07/maize), a genome-scale metabolic model of Burkholderia gladioli. It holds 20 reactions and 2 genes.
The model file names no subsystems; reactions are grouped by the subsystem or pathway that their identifiers have in BiGG, VMH, KEGG or MetaCyc, so a group may be only a fragment of its pathway.

- Chloramphenicol [periplasm] + H+ [periplasm] => Chloramphenicol [extracellular space] + H+ [cytosol]. Chloramphenicol transport via TolC system, encoded by bin1_SPAdes_re_assembly_contigs_fa_2 or bin1_SPAdes_re_assembly_contigs_fa_77. MetaNetX MNXR96809.
- Doxorubicin [periplasm] + H+ [periplasm] => Doxorubicin [extracellular space] + H+ [cytosol]. Doxorubicin transport via TolC system, encoded by bin1_SPAdes_re_assembly_contigs_fa_2 or bin1_SPAdes_re_assembly_contigs_fa_77. MetaNetX MNXR97761.
- Fusidic acid [periplasm] + H+ [periplasm] => Fusidic acid [extracellular space] + H+ [cytosol]. Fusidic acid transport via TolC system, encoded by bin1_SPAdes_re_assembly_contigs_fa_2 or bin1_SPAdes_re_assembly_contigs_fa_77. MetaNetX MNXR99718.
- H+ [periplasm] + Tetracycline [periplasm] => H+ [cytosol] + Tetracycline [extracellular space]. Tetracycline transport via TolC system, encoded by bin1_SPAdes_re_assembly_contigs_fa_2 or bin1_SPAdes_re_assembly_contigs_fa_77. MetaNetX MNXR104977.
- Novobiocin [extracellular space] <=> Novobiocin [periplasm]. Novobiocin transport via diffusion (extracellular to periplasm), spontaneous (no gene). Rhea 35175, 35176; MetaNetX MNXR102008.
- H+ [periplasm] + Novobiocin [periplasm] => H+ [cytosol] + Novobiocin [extracellular space]. Novobiocin transport via TolC system, encoded by bin1_SPAdes_re_assembly_contigs_fa_2 or bin1_SPAdes_re_assembly_contigs_fa_77. MetaNetX MNXR102009.
Boundary reactions, extracellular space, both ways: 3-Methylbutanoic acid; Ampicillin; Trans-Cinnamate; Creatinine; M-Xylene; P-methyltoluene; Toluene; Vanillin.
Boundary reactions, periplasm, both ways: Indole 3 acetate; 3 Hydroxyphenylbutanoic acid.
Boundary reactions, extracellular space, leaves the system: Myo-Inositol hexakisphosphate; 10 Phenyldecanoic acid; 9 Phenylnonanoic acid; 2 4 6 Trinitrotoluene.

Genes: bin1_SPAdes_re_assembly_contigs_fa_2, bin1_SPAdes_re_assembly_contigs_fa_77